AGORA 1.03 Bifidobacterium animalis lactis CNCM I-2494: Urea cycle
Organism: Bifidobacterium animalis lactis CNCM I-2494
5 reactions and 4 genes.

- Acetyl-CoA + L-glutamate(1-) -> N-acetyl-L-glutamate(2-) + CoA + H+ in the cytosol. N-acetylglutamate synthase (EC 2.3.1.1), encoded by 1042403.6.peg.736 or 1042403.6.peg.880.
- 2-acetamido-5-oxopentanoate + NADP+ + phosphate <-> N-acetyl-L-gamma-glutamyl phosphate(3-) + H+ + NADPH in the cytosol. N-acetyl-g-glutamyl-phosphate reductase (EC 1.2.1.38), encoded by 1042403.6.peg.735.
- L-Glutamate 5-semialdehyde -> 1-Pyrroline-5-carboxylate + H2O + H+ in the cytosol. L-Glutamate 5-Semialdehyde Dehydratase (Spontaneous), no gene assigned.
- Carbamoyl phosphate + Ornithine <-> L-citrulline + H+ + phosphate in the cytosol. ornithine carbamoyltransferase (EC 2.1.3.3), encoded by 1042403.6.peg.739.
- H+ + Ornithine -> CO2 + Putrescine in the cytosol. Ornithine Decarboxylase (EC 4.1.1.17), no gene assigned.

Genes: 1042403.6.peg.736, 1042403.6.peg.880, 1042403.6.peg.735, 1042403.6.peg.739